A KEGG organism pathway
Organism: Bombus vancouverensis nearcticus (Eukaryotes > Animals > Insects > Hymenoptera)
Projected from a reference pathway through KEGG orthologs, so not all of it need apply to this organism.

## Reaction sequence 1
1) beta-D-Glucose 6-phosphate <=> D-Glucono-1,5-lactone 6-phosphate. beta-D-Glucose 6-phosphate + NADP+ <=> D-Glucono-1,5-lactone 6-phosphate + NADPH + H+ (R02736, EC 1.1.1.363, 1.1.1.49). Catalysed by glucose-6-phosphate 1-dehydrogenase: Zw (117159814). Alternatively: beta-D-Glucose 6-phosphate + NAD+ <=> D-Glucono-1,5-lactone 6-phosphate + NADH + H+ (R10907, EC 1.1.1.363). Catalysed by glucose-6-phosphate 1-dehydrogenase: Zw.
2) D-Glucono-1,5-lactone 6-phosphate <=> 6-Phospho-D-gluconate. D-Glucono-1,5-lactone 6-phosphate + H2O <=> 6-Phospho-D-gluconate (R02035, EC 3.1.1.31). Catalysed by 6-phosphogluconolactonase: Pgls (117160716).
3) 6-Phospho-D-gluconate <=> D-Ribulose 5-phosphate. 6-Phospho-D-gluconate + NADP+ <=> D-Ribulose 5-phosphate + CO2 + NADPH + H+ (R01528, EC 1.1.1.44). Catalysed by 6-phosphogluconate dehydrogenase: Pgd (117157005). Alternatively: 6-Phospho-D-gluconate + NAD+ <=> D-Ribulose 5-phosphate + CO2 + NADH + H+ (R10221, EC 1.1.1.343). Catalysed by 6-phosphogluconate dehydrogenase: Pgd.
4) D-Ribulose 5-phosphate <=> D-Xylulose 5-phosphate (R01529, EC 5.1.3.1). Catalysed by ribulose-phosphate 3-epimerase: Rpe (117166510).
5) From the product of step 3: D-Ribulose 5-phosphate <=> D-Ribose 5-phosphate. D-Ribose 5-phosphate <=> D-Ribulose 5-phosphate (R01056, EC 5.3.1.6). Catalysed by ribose 5-phosphate isomerase A: Rpi (117164331).
6) D-Ribose 5-phosphate + D-Xylulose 5-phosphate <=> Sedoheptulose 7-phosphate + D-Glyceraldehyde 3-phosphate. Sedoheptulose 7-phosphate + D-Glyceraldehyde 3-phosphate <=> D-Ribose 5-phosphate + D-Xylulose 5-phosphate (R01641, EC 2.2.1.1). Catalysed by transketolase: 117157999.
7) Sedoheptulose 7-phosphate + D-Glyceraldehyde 3-phosphate <=> D-Erythrose 4-phosphate + D-Fructose 6-phosphate (R08575, EC 2.2.1.2). Catalysed by transaldolase: Taldo (117166001).
8) D-Erythrose 4-phosphate + D-Xylulose 5-phosphate <=> D-Fructose 6-phosphate + D-Glyceraldehyde 3-phosphate. D-Fructose 6-phosphate + D-Glyceraldehyde 3-phosphate <=> D-Erythrose 4-phosphate + D-Xylulose 5-phosphate (R01067, EC 2.2.1.1). Catalysed by transketolase: 117157999.
9) D-Fructose 6-phosphate <=> alpha-D-Glucose 6-phosphate. alpha-D-Glucose 6-phosphate <=> D-Fructose 6-phosphate (R13199, EC 5.3.1.9). Catalysed by glucose-6-phosphate isomerase: Pgi (117166225).
10) alpha-D-Glucose 6-phosphate <=> beta-D-Glucose 6-phosphate (R02739, EC 5.1.3.15, 5.3.1.9). Catalysed by glucose-6-phosphate 1-epimerase: 117156448; glucose-6-phosphate isomerase: Pgi.

## Reaction sequence 2 (genes listed for only part of it)
1) CO2 + D-Ribulose 1,5-bisphosphate <=> 3-Phospho-D-glycerate. Reaction R00024. No gene is listed for this step.
2) 3-Phospho-D-glycerate <=> 3-Phospho-D-glyceroyl phosphate. ATP + 3-Phospho-D-glycerate <=> ADP + 3-Phospho-D-glyceroyl phosphate (R01512, EC 2.7.2.3). Catalysed by phosphoglycerate kinase: Pgk (117165382).
3) 3-Phospho-D-glyceroyl phosphate <=> D-Glyceraldehyde 3-phosphate. D-Glyceraldehyde 3-phosphate + Orthophosphate + NAD+ <=> 3-Phospho-D-glyceroyl phosphate + NADH + H+ (R01061, EC 1.2.1.12). Catalysed by glyceraldehyde 3-phosphate dehydrogenase (phosphorylating): 117162759, 117164565.
4) D-Glyceraldehyde 3-phosphate <=> Glycerone phosphate (R01015, EC 5.3.1.1). Catalysed by triosephosphate isomerase (TIM): Tpi (117163618).
5) D-Glyceraldehyde 3-phosphate + Glycerone phosphate <=> D-Fructose 1,6-bisphosphate. D-Fructose 1,6-bisphosphate <=> Glycerone phosphate + D-Glyceraldehyde 3-phosphate (R01068, EC 4.1.2.13). Catalysed by fructose-bisphosphate aldolase, class I: Ald1 (117161550), 117161554.
6) D-Fructose 1,6-bisphosphate <=> D-Fructose 6-phosphate. D-Fructose 1,6-bisphosphate + H2O <=> D-Fructose 6-phosphate + Orthophosphate (R00762, EC 3.1.3.11). Catalysed by fructose-1,6-bisphosphatase I: fbp (117166006).
7) D-Fructose 6-phosphate + D-Glyceraldehyde 3-phosphate <=> D-Erythrose 4-phosphate + D-Xylulose 5-phosphate. Reaction R01067 (117157999), as in step 8 of reaction sequence 1.
8) D-Erythrose 4-phosphate + Glycerone phosphate <=> Sedoheptulose 1,7-bisphosphate. Sedoheptulose 1,7-bisphosphate <=> Glycerone phosphate + D-Erythrose 4-phosphate (R01829, EC 4.1.2.13). Catalysed by fructose-bisphosphate aldolase, class I: Ald1, 117161554.
9) From the product of step 7: D-Erythrose 4-phosphate + D-Fructose 6-phosphate <=> Sedoheptulose 7-phosphate + D-Glyceraldehyde 3-phosphate. Reaction R08575 (Taldo), as in step 7 of reaction sequence 1.
10) From the product of step 8: Sedoheptulose 1,7-bisphosphate <=> Sedoheptulose 7-phosphate. Reaction R01845. No gene is listed for this step.
11) Sedoheptulose 7-phosphate + D-Glyceraldehyde 3-phosphate <=> D-Ribose 5-phosphate + D-Xylulose 5-phosphate. Reaction R01641 (117157999), as in step 6 of reaction sequence 1.
12) D-Ribose 5-phosphate <=> D-Ribulose 5-phosphate. Reaction R01056 (Rpi), as in step 5 of reaction sequence 1.
13) From the product of step 11: D-Xylulose 5-phosphate <=> D-Ribulose 5-phosphate. Reaction R01529 (Rpe), as in step 4 of reaction sequence 1.
14) D-Ribulose 5-phosphate <=> D-Ribulose 1,5-bisphosphate. Reaction R01523. No gene is listed for this step.

## Further reactions
* Acetyl-CoA <=> Malonyl-CoA. ATP + Acetyl-CoA + HCO3- <=> ADP + Orthophosphate + Malonyl-CoA (R00742, EC 6.4.1.2). Catalysed by acetyl-CoA carboxylase / biotin carboxylase 1: ACC (117157082).
* 3-Hydroxypropionyl-CoA <=> Propenoyl-CoA. 3-Hydroxypropionyl-CoA <=> Propenoyl-CoA + H2O (R03045, EC 4.2.1.17). Catalysed by enoyl-CoA hydratase: Echs1 (117154398); enoyl-CoA hydratase / long-chain 3-hydroxyacyl-CoA dehydrogenase: Mtpalpha (117156743).
* Succinate <=> Fumarate. Quinone + Succinate <=> Hydroquinone + Fumarate (R02164, EC 1.3.5.1). Catalysed by succinate dehydrogenase (ubiquinone) flavoprotein subunit: SdhA (117164091), 117164092; succinate dehydrogenase (ubiquinone) iron-sulfur subunit: 117153805, SdhB (117165750); succinate dehydrogenase (ubiquinone) cytochrome b560 subunit: 117155362; succinate dehydrogenase (ubiquinone) membrane anchor subunit: SdhD (117163426).
* Fumarate <=> (S)-Malate. (S)-Malate <=> Fumarate + H2O (R01082, EC 4.2.1.2). Catalysed by fumarate hydratase, class II: 117156120.
* Crotonoyl-CoA <=> (S)-3-Hydroxybutanoyl-CoA. (S)-3-Hydroxybutanoyl-CoA <=> Crotonoyl-CoA + H2O (R03026, EC 4.2.1.17). Catalysed by enoyl-CoA hydratase: Echs1; enoyl-CoA hydratase / long-chain 3-hydroxyacyl-CoA dehydrogenase: Mtpalpha.
* Acetoacetyl-CoA <=> Acetyl-CoA. 2 Acetyl-CoA <=> CoA + Acetoacetyl-CoA (R00238, EC 2.3.1.9). Catalysed by acetyl-CoA C-acetyltransferase: Acat1 (117155215), Acat2 (117157598).
* Pyruvate <=> Oxaloacetate. ATP + Pyruvate + HCO3- <=> ADP + Orthophosphate + Oxaloacetate (R00344, EC 6.4.1.1). Catalysed by pyruvate carboxylase: PCB (117154885).
* Oxaloacetate <=> (S)-Malate. (S)-Malate + NAD+ <=> Oxaloacetate + NADH + H+ (R00342, EC 1.1.1.37). Catalysed by malate dehydrogenase: Mdh1 (117155928), 117159823; malate dehydrogenase: 117154846, Mdh2 (117162297), 117164629.
* 2-Oxoglutarate <=> Isocitrate. Isocitrate + NADP+ <=> 2-Oxoglutarate + CO2 + NADPH + H+ (R00267, EC 1.1.1.42). Catalysed by isocitrate dehydrogenase: Idh (117156627).
* Isocitrate <=> cis-Aconitate. Isocitrate <=> cis-Aconitate + H2O (R01900, EC 4.2.1.3). Catalysed by aconitate hydratase: 117157171, 117160842.
* cis-Aconitate <=> Citrate. Citrate <=> cis-Aconitate + H2O (R01325, EC 4.2.1.3). Catalysed by aconitate hydratase: 117157171, 117160842.
* Citrate <=> Acetyl-CoA. ATP + Citrate + CoA <=> ADP + Orthophosphate + Acetyl-CoA + Oxaloacetate (R00352, EC 2.3.3.8). Catalysed by ATP citrate (pro-S)-lyase: ATPCL (117155419).
* Oxaloacetate + Acetyl-CoA <=> Citrate. Citrate + CoA <=> Acetyl-CoA + H2O + Oxaloacetate (R00351, EC 2.3.3.1). Catalysed by citrate synthase: kdn (117156992), 117157006, 117161545.
* Isocitrate <=> Oxalosuccinate. Isocitrate + NADP+ <=> Oxalosuccinate + NADPH + H+ (R01899, EC 1.1.1.42). Catalysed by isocitrate dehydrogenase: Idh.
* Oxalosuccinate <=> 2-Oxoglutarate. Oxalosuccinate <=> 2-Oxoglutarate + CO2 (R00268, EC 1.1.1.42). Catalysed by isocitrate dehydrogenase: Idh.
* 2-Oxoglutarate <=> L-Glutamate. L-Glutamate + NADP+ + H2O <=> 2-Oxoglutarate + Ammonia + NADPH + H+ (R00248, EC 1.4.1.3). Catalysed by glutamate dehydrogenase (NAD(P)+): Gdh (117155006).
* Glutaryl-CoA <=> Crotonoyl-CoA. Glutaryl-CoA + Electron-transferring flavoprotein <=> Crotonoyl-CoA + Reduced electron-transferring flavoprotein + CO2 (R02488, EC 1.3.8.6). Catalysed by glutaryl-CoA dehydrogenase: 117161428.
* L-2-Aminoadipate <=> 2-Oxoadipate. L-2-Aminoadipate + 2-Oxoglutarate <=> 2-Oxoadipate + L-Glutamate (R01939, EC 2.6.1.39). Catalysed by kynurenine/2-aminoadipate aminotransferase: 117156189, 117158232.
* Glycine <=> L-Serine. 5,10-Methylenetetrahydrofolate + Glycine + H2O <=> Tetrahydrofolate + L-Serine (R00945, EC 2.1.2.1). Catalysed by glycine hydroxymethyltransferase: Shmt (117166535).
* L-Serine <=> Hydroxypyruvate. L-Serine + Glyoxylate <=> Hydroxypyruvate + Glycine (R00588, EC 2.6.1.45). Catalysed by alanine-glyoxylate transaminase / serine-glyoxylate transaminase / serine-pyruvate transaminase: Agxt (117160593).
* Hydroxypyruvate <=> D-Glycerate. D-Glycerate + NAD+ <=> Hydroxypyruvate + NADH + H+ (R01388, EC 1.1.1.81). Catalysed by glyoxylate/hydroxypyruvate reductase: 117156714, 117157054.
* D-Glycerate <=> 2-Phospho-D-glycerate. D-Glycerate + ATP <=> 2-Phospho-D-glycerate + ADP (R08572, EC 2.7.1.165). Catalysed by glycerate 2-kinase: 117159476, 117163632.
* 2-Phospho-D-glycerate <=> Phosphoenolpyruvate. 2-Phospho-D-glycerate <=> Phosphoenolpyruvate + H2O (R00658, EC 4.2.1.11). Catalysed by enolase 1/2/3: Eno (117154856), 117159379.
* 5-Carboxy-2-pentenoyl-CoA <=> (3S)-3-Hydroxyadipyl-CoA. 5-Carboxy-2-pentenoyl-CoA + H2O <=> (3S)-3-Hydroxyadipyl-CoA (R06942, EC 4.2.1.17). Catalysed by enoyl-CoA hydratase: Echs1; enoyl-CoA hydratase / long-chain 3-hydroxyacyl-CoA dehydrogenase: Mtpalpha.
* Oxaloacetate <=> L-Aspartate. L-Aspartate + 2-Oxoglutarate <=> Oxaloacetate + L-Glutamate (R00355, EC 2.6.1.1). Catalysed by aspartate aminotransferase, cytoplasmic: Got1 (117157292); aspartate aminotransferase, mitochondrial: Got2 (117164079).
* Pyruvate <=> L-Alanine. L-Alanine + 2-Oxoglutarate <=> Pyruvate + L-Glutamate (R00258, EC 2.6.1.2). Catalysed by alanine transaminase: 117161188.
* Acetate <=> Acetyl-CoA. ATP + Acetate + CoA <=> AMP + Diphosphate + Acetyl-CoA (R00235, EC 6.2.1.1). Catalysed by acetyl-CoA synthetase: AcCoAS (117159377).
* Formate + Tetrahydrofolate <=> 10-Formyltetrahydrofolate. Tetrahydrofolate + Formate + ATP <=> ADP + Orthophosphate + 10-Formyltetrahydrofolate (R00943, EC 6.3.4.3). Catalysed by methylenetetrahydrofolate dehydrogenase (NADP+) / methenyltetrahydrofolate cyclohydrolase / formyltetrahydrofolate synthetase: pug (117161905).
* 10-Formyltetrahydrofolate <=> 5,10-Methenyltetrahydrofolate. 5,10-Methenyltetrahydrofolate + H2O <=> 10-Formyltetrahydrofolate + H+ (R01655, EC 3.5.4.9). Catalysed by methylenetetrahydrofolate dehydrogenase (NADP+) / methenyltetrahydrofolate cyclohydrolase / formyltetrahydrofolate synthetase: pug.
* 5,10-Methenyltetrahydrofolate <=> 5,10-Methylenetetrahydrofolate. 5,10-Methylenetetrahydrofolate + NADP+ <=> 5,10-Methenyltetrahydrofolate + NADPH (R01220, EC 1.5.1.5). Catalysed by methylenetetrahydrofolate dehydrogenase (NADP+) / methenyltetrahydrofolate cyclohydrolase / formyltetrahydrofolate synthetase: pug.
* (2R)-3-Sulfolactate <=> 3-Sulfopyruvate. (2R)-3-Sulfolactate + NAD+ <=> 3-Sulfopyruvate + NADH + H+ (R07136, EC 1.1.1.37). Catalysed by malate dehydrogenase: Mdh1, 117159823; malate dehydrogenase: 117154846, Mdh2, 117164629.
* 3-Oxopropanoate <=> Acetyl-CoA. 3-Oxopropanoate + CoA + NAD+ <=> Acetyl-CoA + CO2 + NADH + H+ (R00705, EC 1.2.1.18, 1.2.1.27). Catalysed by malonate-semialdehyde dehydrogenase (acetylating) / methylmalonate-semialdehyde dehydrogenase: 117154683.
* 3-Oxopropanoate <=> Acetyl-CoA. 3-Oxopropanoate + CoA + NADP+ <=> Acetyl-CoA + CO2 + NADPH + H+ (R00706, EC 1.2.1.18). Catalysed by malonate-semialdehyde dehydrogenase (acetylating) / methylmalonate-semialdehyde dehydrogenase: 117154683.
* Glycerone <=> Glycerone phosphate. ATP + Glycerone <=> ADP + Glycerone phosphate (R01011, EC 2.7.1.29). Catalysed by triose/dihydroxyacetone kinase / FAD-AMP lyase (cyclizing): 117164121.
* D-Fructose 6-phosphate <=> D-Fructose 1,6-bisphosphate. ATP + D-Fructose 6-phosphate <=> ADP + D-Fructose 1,6-bisphosphate (R00756, EC 2.7.1.11). Catalysed by 6-phosphofructokinase 1: Pfk (117158408).
* (S)-Malate <=> Pyruvate + CO2. (S)-Malate + NADP+ <=> Pyruvate + CO2 + NADPH + H+ (R00216, EC 1.1.1.40). Catalysed by malate dehydrogenase (oxaloacetate-decarboxylating)(NADP+): Men (117157280), 117166353.
* Sulfate <=> Adenylyl sulfate. ATP + Sulfate <=> Diphosphate + Adenylyl sulfate (R00529, EC 2.7.7.4). Catalysed by 3'-phosphoadenosine 5'-phosphosulfate synthase: Papss (117159683), 117162891, 117163117.
* Adenylyl sulfate <=> 3'-Phosphoadenylyl sulfate. ATP + Adenylyl sulfate <=> ADP + 3'-Phosphoadenylyl sulfate (R00509, EC 2.7.1.25). Catalysed by 3'-phosphoadenosine 5'-phosphosulfate synthase: Papss, 117162891, 117163117.
* Acetaldehyde <=> Acetate. Acetaldehyde + NAD+ + H2O <=> Acetate + NADH + H+ (R00710, EC 1.2.1.3). Catalysed by aldehyde dehydrogenase (NAD+): 117161329, Aldh (117161878); aldehyde dehydrogenase family 7 member A1: Aldh7A1 (117163584).
* Acetaldehyde <=> Acetate. Acetaldehyde + NADP+ + H2O <=> Acetate + NADPH + H+ (R00711, EC 1.2.1.5). Catalysed by aldehyde dehydrogenase (NAD(P)+): Aldh-III (117154917).
* Glycolate <=> Glyoxylate. Glycolate + NADP+ <=> Glyoxylate + NADPH + H+ (R00465, EC 1.1.1.79). Catalysed by glyoxylate/hydroxypyruvate reductase: 117156714, 117157054.
* Glycolate <=> Glyoxylate. Glycolate + Oxygen <=> Glyoxylate + Hydrogen peroxide (R00475, EC 1.1.3.15). Catalysed by (S)-2-hydroxy-acid oxidase: Hao (117161911).
* 3-Hydroxypropanoate <=> 3-Oxopropanoate. 3-Hydroxypropanoate + NAD+ <=> 3-Oxopropanoate + NADH + H+ (R01608, EC 1.1.1.59). Catalysed by 3-hydroxyisobutyrate/3-hydroxypropionate dehydrogenase: 117164617.
* Succinate <=> Succinyl-CoA. ITP + Succinate + CoA <=> IDP + Orthophosphate + Succinyl-CoA (R00727, EC 6.2.1.4). Catalysed by succinyl-CoA synthetase alpha subunit: Scsalpha1 (117162270); succinyl-CoA synthetase beta subunit: 117157153, ScsbetaA (117157154).
* Fumarate + Acetoacetate <=> 4-Fumarylacetoacetate. Acetoacetate + Fumarate <=> 4-Fumarylacetoacetate + H2O (R01364, EC 3.7.1.2). Catalysed by fumarylacetoacetase: Faa (117166301).
* Pyruvate <=> Phosphoenolpyruvate. ATP + Pyruvate <=> ADP + Phosphoenolpyruvate (R00200, EC 2.7.1.40). Catalysed by pyruvate kinase: 117159642, 117159643.
* Pyruvate <=> Acetyl-CoA. Pyruvate + CoA + NAD+ <=> Acetyl-CoA + CO2 + NADH + H+ (R00209, EC 1.2.1.104). Catalysed by pyruvate dehydrogenase E1 component subunit alpha: 117153509, 117158298; pyruvate dehydrogenase E1 component subunit beta: Pdhb (117158048); dihydrolipoyl dehydrogenase: 117156978; pyruvate dehydrogenase E2 component (dihydrolipoyllysine-residue acetyltransferase): 117160079, muc (117161376).
* Succinate semialdehyde <=> Succinate. Succinate semialdehyde + NAD+ + H2O <=> Succinate + NADH + H+ (R00713, EC 1.2.1.24). Catalysed by succinate-semialdehyde dehydrogenase: Ssadh (117163361).
* Oxaloacetate <=> Phosphoenolpyruvate. GTP + Oxaloacetate <=> GDP + Phosphoenolpyruvate + CO2 (R00431, EC 4.1.1.32). Catalysed by phosphoenolpyruvate carboxykinase (GTP): 117154098.
* Oxaloacetate <=> Phosphoenolpyruvate. ITP + Oxaloacetate <=> IDP + Phosphoenolpyruvate + CO2 (R00726, EC 4.1.1.32). Catalysed by phosphoenolpyruvate carboxykinase (GTP): 117154098.
* L-Glutamate <=> L-Glutamine. 2 L-Glutamate + NAD+ <=> L-Glutamine + 2-Oxoglutarate + NADH + H+ (R00093, EC 1.4.1.14). Catalysed by glutamate synthase (NADH): 117154250.
* L-Glutamate <=> 2-Oxoglutarate. L-Glutamate + NAD+ + H2O <=> 2-Oxoglutarate + Ammonia + NADH + H+ (R00243, EC 1.4.1.3). Catalysed by glutamate dehydrogenase (NAD(P)+): Gdh.
* 2-Oxoglutarate <=> Succinyl-CoA. 2-Oxoglutarate + CoA + NAD+ <=> Succinyl-CoA + CO2 + NADH + H+ (R08549, EC 1.2.1.105). Catalysed by 2-oxoglutarate dehydrogenase E1 component: Nc73EF (117158523), 117161701; dihydrolipoyl dehydrogenase: 117156978; 2-oxoglutarate dehydrogenase E2 component (dihydrolipoamide succinyltransferase): 117156221.
* L-Glutamate <=> 4-Aminobutanoate. L-Glutamate <=> 4-Aminobutanoate + CO2 (R00261, EC 4.1.1.15). Catalysed by glutamate decarboxylase: Gad1 (117166215).
* 4-Aminobutanoate <=> Succinate semialdehyde. 4-Aminobutanoate + 2-Oxoglutarate <=> Succinate semialdehyde + L-Glutamate (R01648, EC 2.6.1.19). Catalysed by 4-aminobutyrate aminotransferase / (S)-3-amino-2-methylpropionate transaminase: Gabat (117159940), 117165809.
* L-Glutamate <=> L-Glutamyl-tRNA(Glu). tRNA(Glu) + L-Glutamate + ATP <=> L-Glutamyl-tRNA(Glu) + Diphosphate + AMP (R05578, EC 6.1.1.17). Catalysed by glutamyl-tRNA synthetase: GluRS-m (117159695); bifunctional glutamyl/prolyl-tRNA synthetase: GluProRS (117160371).
* 5-Aminolevulinate <=> Porphobilinogen. 2 5-Aminolevulinate <=> Porphobilinogen + 2 H2O (R00036, EC 4.2.1.24). Catalysed by porphobilinogen synthase: Pbgs (117154179).
* Porphobilinogen <=> Hydroxymethylbilane. 4 Porphobilinogen + H2O <=> Hydroxymethylbilane + 4 Ammonia (R00084, EC 2.5.1.61). Catalysed by hydroxymethylbilane synthase: l(3)02640 (117159757).
* Hydroxymethylbilane <=> Uroporphyrinogen III. Hydroxymethylbilane <=> Uroporphyrinogen III + H2O (R03165, EC 4.2.1.75). Catalysed by uroporphyrinogen-III synthase: Uros1 (117157714).
* Isocitrate <=> 2-Oxoglutarate. Isocitrate + NAD+ <=> 2-Oxoglutarate + CO2 + NADH + H+ (R00709, EC 1.1.1.41). Catalysed by isocitrate dehydrogenase (NAD+): Idh3b (117157045), Idh3a (117166662).
* 3-Phospho-D-glycerate <=> 3-Phosphonooxypyruvate. 3-Phospho-D-glycerate + NAD+ <=> 3-Phosphonooxypyruvate + NADH + H+ (R01513, EC 1.1.1.95). Catalysed by D-3-phosphoglycerate dehydrogenase / 2-oxoglutarate reductase: 117163061.
* D-Ribose 5-phosphate <=> 5-Phospho-alpha-D-ribose 1-diphosphate. ATP + D-Ribose 5-phosphate <=> AMP + 5-Phospho-alpha-D-ribose 1-diphosphate (R01049, EC 2.7.6.1). Catalysed by ribose-phosphate pyrophosphokinase: Prps (117153630).
* L-2-Aminoadipate 6-semialdehyde <=> L-2-Aminoadipate. L-2-Aminoadipate 6-semialdehyde + NAD+ + H2O <=> L-2-Aminoadipate + NADH + H+ (R03102, EC 1.2.1.31). Catalysed by aldehyde dehydrogenase family 7 member A1: Aldh7A1.
* L-2-Aminoadipate 6-semialdehyde <=> L-2-Aminoadipate. L-2-Aminoadipate 6-semialdehyde + NADP+ + H2O <=> L-2-Aminoadipate + NADPH + H+ (R03103, EC 1.2.1.31). Catalysed by aldehyde dehydrogenase family 7 member A1: Aldh7A1.
* L-Serine <=> 5,10-Methylenetetrahydromethanopterin. L-Serine + 5,6,7,8-Tetrahydromethanopterin <=> 5,10-Methylenetetrahydromethanopterin + Glycine + H2O (R09099, EC 2.1.2.1). Catalysed by glycine hydroxymethyltransferase: Shmt.
* 2-Phospho-D-glycerate <=> 3-Phospho-D-glycerate (R01518, EC 5.4.2.11). Catalysed by 2,3-bisphosphoglycerate-dependent phosphoglycerate mutase: Pglym78 (117157180).
* alpha-D-Glucose 6-phosphate <=> beta-D-Fructose 6-phosphate (R02740, EC 5.3.1.9). Catalysed by glucose-6-phosphate isomerase: Pgi.
* Homogentisate <=> 4-Maleylacetoacetate. Homogentisate + Oxygen <=> 4-Maleylacetoacetate (R02519, EC 1.13.11.5). Catalysed by homogentisate 1,2-dioxygenase: hgo (117154164).
* 4-Maleylacetoacetate <=> 4-Fumarylacetoacetate (R03181, EC 5.2.1.2). Catalysed by maleylacetoacetate isomerase: 117161283.
* S-(Hydroxymethyl)glutathione <=> S-Formylglutathione. S-(Hydroxymethyl)glutathione + NAD+ <=> S-Formylglutathione + NADH + H+ (R06983, EC 1.1.1.284). Catalysed by S-(hydroxymethyl)glutathione dehydrogenase / alcohol dehydrogenase: Fdh (117162752).
* S-Formylglutathione <=> Formate. S-Formylglutathione + H2O <=> Formate + Glutathione (R00527, EC 3.1.2.12). Catalysed by S-formylglutathione hydrolase: 117163414.
* Xanthine <=> Urate. Xanthine + NAD+ + H2O <=> Urate + NADH + H+ (R02103, EC 1.17.1.4). Catalysed by xanthine dehydrogenase/oxidase: 117161180, ry (117163355).
* Ammonia <=> L-Glutamine. ATP + L-Glutamate + Ammonia <=> ADP + Orthophosphate + L-Glutamine (R00253, EC 6.3.1.2). Catalysed by glutamine synthetase: Gs2 (117163411).
* 3'-Phosphoadenylyl sulfate <=> Adenylyl sulfate. 3'-Phosphoadenylyl sulfate + H2O <=> Adenylyl sulfate + Orthophosphate (R00508, EC 3.1.3.7). Catalysed by 3'(2'), 5'-bisphosphate nucleotidase: 117156170; Golgi-resident PAP phosphatase: 117160764.
* Sulfite <=> Sulfate. Sulfite + Oxygen + H2O <=> Sulfate + Hydrogen peroxide (R00533, EC 1.8.3.1). Catalysed by sulfite oxidase: shop (117164367).
* Hydrogen sulfide <=> S-Sulfanylglutathione. Hydrogen sulfide + Glutathione + Quinone <=> S-Sulfanylglutathione + Hydroquinone (R11929, EC 1.8.5.8). Catalysed by eukaryotic sulfide quinone oxidoreductase: Sqor (117155263).
* S-Sulfanylglutathione <=> Sulfite. S-Sulfanylglutathione + Oxygen + H2O <=> Glutathione + Sulfite (R08678, EC 1.13.11.18). Catalysed by sulfur dioxygenase: 117158602.
* Methanethiol <=> Hydrogen sulfide. Methanethiol + Oxygen + H2O <=> Hydrogen sulfide + Formaldehyde + Hydrogen peroxide (R01851, EC 1.8.3.4). Catalysed by methanethiol oxidase: 117160876.
* D-Glucose 1-phosphate <=> UDP-glucose. UTP + D-Glucose 1-phosphate <=> Diphosphate + UDP-glucose (R00289, EC 2.7.7.9). Catalysed by UTP--glucose-1-phosphate uridylyltransferase: UGP (117154601).
* UDP-glucose <=> UDP-glucuronate. UDP-glucose + H2O + 2 NAD+ <=> UDP-glucuronate + 2 NADH + 2 H+ (R00286, EC 1.1.1.22). Catalysed by UDPglucose 6-dehydrogenase: sgl (117163980).
* O-Phospho-L-serine <=> L-Serine. O-Phospho-L-serine + H2O <=> L-Serine + Orthophosphate (R00582, EC 3.1.3.3). Catalysed by phosphoserine phosphatase: aay (117153728).
* Ethanol <=> Acetaldehyde. Ethanol + NADP+ <=> Acetaldehyde + NADPH + H+ (R00746, EC 1.1.1.2). Catalysed by alcohol dehydrogenase (NADP+): 117155238, 117156278.
* Ethanol <=> Acetaldehyde. Ethanol + NAD+ <=> Acetaldehyde + NADH + H+ (R00754, EC 1.1.1.1). Catalysed by S-(hydroxymethyl)glutathione dehydrogenase / alcohol dehydrogenase: Fdh.
* D-Fructose <=> D-Fructose 1-phosphate. ATP + D-Fructose <=> ADP + D-Fructose 1-phosphate (R00866, EC 2.7.1.3). Catalysed by ketohexokinase: 117160951.
* D-Fructose 1-phosphate <=> Glycerone phosphate. D-Fructose 1-phosphate <=> Glycerone phosphate + D-Glyceraldehyde (R02568, EC 4.1.2.13). Catalysed by fructose-bisphosphate aldolase, class I: Ald1, 117161554.
* alpha-D-Glucose <=> beta-D-Glucose (R01602, EC 5.1.3.3). Catalysed by aldose 1-epimerase: 117156731, 117156792, 117165476.
* D-Glucono-1,5-lactone <=> D-Gluconic acid. D-Glucono-1,5-lactone + H2O <=> D-Gluconic acid (R01519, EC 3.1.1.17). Catalysed by gluconolactonase: 117154619, 117154621.
* beta-D-Glucose <=> beta-D-Glucose 6-phosphate. ATP + beta-D-Glucose <=> ADP + beta-D-Glucose 6-phosphate (R01600, EC 2.7.1.1). Catalysed by hexokinase: 117155916, Hex-A (117157390).
* beta-D-Glucose <=> beta-D-Glucose 6-phosphate. beta-D-Glucose + ADP <=> beta-D-Glucose 6-phosphate + AMP (R09086, EC 2.7.1.147). Catalysed by ADP-dependent glucokinase: 117156650.
* alpha-D-Glucose <=> alpha-D-Glucose 6-phosphate. ATP + alpha-D-Glucose <=> ADP + alpha-D-Glucose 6-phosphate (R01786, EC 2.7.1.1). Catalysed by hexokinase: 117155916, Hex-A.
* alpha-D-Glucose <=> alpha-D-Glucose 6-phosphate. alpha-D-Glucose + ADP <=> alpha-D-Glucose 6-phosphate + AMP (R09085, EC 2.7.1.147). Catalysed by ADP-dependent glucokinase: 117156650.
* D-Glucose 1-phosphate <=> alpha-D-Glucose 6-phosphate (R00959, EC 5.4.2.2). Catalysed by phosphoglucomutase: Pgm1 (117157290); phosphoglucomutase / phosphopentomutase: Pgm2a (117156048).
* Butanoyl-CoA <=> Crotonoyl-CoA. Butanoyl-CoA + FAD <=> FADH2 + Crotonoyl-CoA (R01175, EC 1.3.8.1). Catalysed by butyryl-CoA dehydrogenase: Arc42 (117155711).
* myo-Inositol <=> 2,4,6/3,5-Pentahydroxycyclohexanone. myo-Inositol + NAD+ <=> 2,4,6/3,5-Pentahydroxycyclohexanone + NADH + H+ (R01183, EC 1.1.1.18). Catalysed by myo-inositol 2-dehydrogenase / D-chiro-inositol 1-dehydrogenase: 117154438.
* Benzoyl phosphate <=> Benzoate. Benzoyl phosphate + H2O <=> Benzoate + Orthophosphate (R01421, EC 3.6.1.7). Catalysed by acylphosphatase: 117157331, 117161641.
* Pyridoxamine <=> Pyridoxal. Pyridoxamine + H2O + Oxygen <=> Pyridoxal + Ammonia + Hydrogen peroxide (R01710, EC 1.4.3.5). Catalysed by pyridoxamine 5'-phosphate oxidase: 117154756, 117158738.
* Pyridoxine <=> Pyridoxal. Pyridoxine + Oxygen <=> Pyridoxal + Hydrogen peroxide (R01711, EC 1.4.3.5). Catalysed by pyridoxamine 5'-phosphate oxidase: 117154756, 117158738.
* L-Threonine <=> Glycine. L-Threonine <=> Glycine + Acetaldehyde (R00751, EC 4.1.2.48). Catalysed by threonine aldolase: 117165154.
* (S)-Lactate <=> Pyruvate. (S)-Lactate + NAD+ <=> Pyruvate + NADH + H+ (R00703, EC 1.1.1.27). Catalysed by L-lactate dehydrogenase: 117153490, 117153491, 117153594, 117153610.
* epsilon-Caprolactone <=> 6-Hydroxyhexanoic acid. epsilon-Caprolactone + H2O <=> 6-Hydroxyhexanoic acid (R03751, EC 3.1.1.17). Catalysed by gluconolactonase: 117154619, 117154621.
* 6-Hydroxyhexanoic acid <=> Adipate semialdehyde. 6-Hydroxyhexanoic acid + NADP+ <=> Adipate semialdehyde + NADPH + H+ (R05231, EC 1.1.1.2). Catalysed by alcohol dehydrogenase (NADP+): 117155238, 117156278.
* 3-Hydroxy-3-(4-methylpent-3-en-1-yl)glutaryl-CoA <=> 7-Methyl-3-oxo-6-octenoyl-CoA. 3-Hydroxy-3-(4-methylpent-3-en-1-yl)glutaryl-CoA <=> 7-Methyl-3-oxo-6-octenoyl-CoA + Acetate (R08090, EC 4.1.3.4). Catalysed by hydroxymethylglutaryl-CoA lyase: Hmgcl (117164371).
* O-Phospho-L-serine <=> 3-Phosphonooxypyruvate. O-Phospho-L-serine + 2-Oxoglutarate <=> 3-Phosphonooxypyruvate + L-Glutamate (R04173, EC 2.6.1.52). Catalysed by phosphoserine aminotransferase: 117164687.
* Chloroacetaldehyde <=> Chloroacetic acid. Chloroacetaldehyde + NAD+ + H2O <=> Chloroacetic acid + NADH + H+ (R05286, EC 1.2.1.3). Catalysed by aldehyde dehydrogenase (NAD+): 117161329, Aldh.
* trans-3-Chloro-2-propene-1-ol <=> trans-3-Chloroallyl aldehyde. trans-3-Chloro-2-propene-1-ol + NAD+ <=> trans-3-Chloroallyl aldehyde + NADH + H+ (R05233, EC 1.1.1.1). Catalysed by S-(hydroxymethyl)glutathione dehydrogenase / alcohol dehydrogenase: Fdh.
* trans-3-Chloroallyl aldehyde <=> trans-3-Chloroacrylic acid. trans-3-Chloroallyl aldehyde + H2O <=> trans-3-Chloroacrylic acid + 2 H+ (R05237, EC 1.2.1.3). Catalysed by aldehyde dehydrogenase (NAD+): 117161329, Aldh.
* cis-3-Chloro-2-propene-1-ol <=> cis-3-Chloroallyl aldehyde. cis-3-Chloro-2-propene-1-ol + NAD+ <=> cis-3-Chloroallyl aldehyde + NADH + H+ (R05234, EC 1.1.1.1). Catalysed by S-(hydroxymethyl)glutathione dehydrogenase / alcohol dehydrogenase: Fdh.
* cis-3-Chloroallyl aldehyde <=> cis-3-Chloroacrylic acid. cis-3-Chloroallyl aldehyde + H2O <=> cis-3-Chloroacrylic acid + 2 H+ (R05238, EC 1.2.1.3). Catalysed by aldehyde dehydrogenase (NAD+): 117161329, Aldh.
* Phenylacetaldehyde <=> Phenylacetic acid. Phenylacetaldehyde + NAD+ + H2O <=> Phenylacetic acid + NADH + H+ (R02536, EC 1.2.1.5). Catalysed by aldehyde dehydrogenase (NAD(P)+): Aldh-III.
* Phenylacetaldehyde <=> Phenylacetic acid. Phenylacetaldehyde + NADP+ + H2O <=> Phenylacetic acid + NADPH + H+ (R02537, EC 1.2.1.5). Catalysed by aldehyde dehydrogenase (NAD(P)+): Aldh-III.
* 1-Hydroxymethylnaphthalene <=> 1-Naphthaldehyde. 1-Hydroxymethylnaphthalene + NAD+ <=> 1-Naphthaldehyde + NADH + H+ (R06917, EC 1.1.1.1). Catalysed by S-(hydroxymethyl)glutathione dehydrogenase / alcohol dehydrogenase: Fdh.
* (2-Naphthyl)methanol <=> 2-Naphthaldehyde. (2-Naphthyl)methanol + NAD+ <=> 2-Naphthaldehyde + NADH + H+ (R06927, EC 1.1.1.1). Catalysed by S-(hydroxymethyl)glutathione dehydrogenase / alcohol dehydrogenase: Fdh.
* L-Fuconate <=> 2-Dehydro-3-deoxy-L-fuconate. L-Fuconate <=> 2-Dehydro-3-deoxy-L-fuconate + H2O (R03688, EC 4.2.1.68). Catalysed by L-fuconate dehydratase: 117159984.
* 1D-chiro-Inositol <=> 1-Keto-D-chiro-inositol. 1D-chiro-Inositol + NAD+ <=> 1-Keto-D-chiro-inositol + NADH + H+ (R09951, EC 1.1.1.369). Catalysed by myo-inositol 2-dehydrogenase / D-chiro-inositol 1-dehydrogenase: 117154438.

## Other genes on the map
* Amacr (117153938): alpha-methylacyl-CoA racemase isoform X1 [K01796; EC 5.1.99.4]

The pathway described above: Microbial metabolism in diverse environments - Bombus vancouverensis nearcticus
KEGG pathway bvan01120
Class: Pathway map

## Modules complete in this genome
* Pentose phosphate pathway (Pentose phosphate cycle) (M00004)
* Pentose phosphate pathway, oxidative phase, glucose-6P => ribulose-5P (M00006)
* Pentose phosphate pathway, non-oxidative phase, fructose-6P => ribose-5P (M00007)
